Nucleotide Salvage Pathway in Pseudomonas putida KT2440
Subsystem of Pseudomonas putida KT2440 (jmcamza/biotech-strains-gems), a genome-scale metabolic model of Pseudomonas putida KT2440. It holds 87 reactions and 67 genes.
The model file names no subsystems; reactions are grouped by the subsystem or pathway that their identifiers have in BiGG, VMH, KEGG or MetaCyc, so a group may be only a fragment of its pathway.

1. Adenylate kinase, EC 2.7.4.3
   AMP + ATP <-> 2 ADP  (cytosol)
   Genes: NP_743663.1

2. Adenylate cyclase, EC 4.6.1.1
   ATP -> CAMP + Diphosphate  (cytosol)
   Genes: NP_742487.1 or NP_747323.1

3. 3',5'-cyclic-nucleotide phosphodiesterase, EC 3.1.4.53
   CAMP + H2O -> AMP + H+  (cytosol)
   Genes: NP_745808.1

4. AMP nucleosidase, EC 3.2.2.4
   AMP + H2O -> Adenine + Alpha-D-Ribose 5-phosphate  (cytosol)
   Genes: NP_746884.2

5. Adenine phosphoribosyltransferase, EC 2.4.2.8
   Adenine + 5-Phospho-alpha-D-ribose 1-diphosphate -> AMP + Diphosphate  (cytosol)
   Genes: NP_746382.1

6. Ap4A synthetase, EC 2.7.7
   2 ATP + H+ -> P1,P4-Bis(5'-adenosyl) tetraphosphate + Diphosphate  (cytosol)

7. Ap4A hydrolase, EC 3.6.1.41
   P1,P4-Bis(5'-adenosyl) tetraphosphate + H2O -> 2 ADP + 2 H+  (cytosol)
   Genes: NP_742566.1

8. ATP amine hydrolysis (spontaneous), EC 3.5.4.18
   ATP + H+ + H2O -> ITP + Ammonium  (cytosol)
   Genes: none (spontaneous)

9. Nucleoside-triphosphatase (ITP), EC 3.6.1.5
   H2O + ITP -> H+ + IDP + Phosphate  (cytosol)
   Genes: NP_747006.1

10. Nucleoside triphosphate pyrophosphorylase (itp), EC 3.6.1.8
   H2O + ITP -> H+ + IMP + Diphosphate  (cytosol)
   Genes: NP_747201.1

11. 5'-nucleotidase (IMP), EC 3.1.3.5
   H2O + IMP -> Inosine + Phosphate  (cytosol)
   Genes: NP_743777.1

12. Inosine hydrolase, EC 3.2.2.8
   H2O + Inosine -> Hypoxanthine + D-Ribose  (cytosol)
   Genes: NP_744608.1

13. Hypoxanthine dehydrogenase, EC 1.17.1.4
   H2O + Hypoxanthine + NAD+ -> H+ + NADH + Xanthine  (cytosol)
   Genes: NP_744628.1 or NP_746077.1 or NP_746347.1 or NP_746350.1 or (NP_746394.1 and NP_746395.1)

14. Xanthine dehydrogenase, EC 1.17.1.4
   H2O + NAD+ + Xanthine -> H+ + NADH + Urate  (cytosol)
   Genes: NP_744628.1 or NP_745352.1 or NP_746077.1 or NP_746347.1 or NP_746350.1 or (NP_746394.1 and NP_746395.1)

15. Xanthine phosphoribosyltransferase, EC 2.4.2.8
   5-Phospho-alpha-D-ribose 1-diphosphate + Xanthine -> Diphosphate + Xanthosine 5'-phosphate  (cytosol)
   Genes: NP_747366.1

16. 5'-nucleotidase (XMP), EC 3.1.3.5
   H2O + Xanthosine 5'-phosphate -> Phosphate + Xanthosine  (cytosol)
   Genes: NP_743777.1

17. Xanthosine hydrolase, EC 3.2.2.1
   H2O + Xanthosine -> D-Ribose + Xanthine  (cytosol)
   Genes: NP_744608.1

18. Hypoxanthine phosphoribosyltransferase (Hypoxanthine), EC 2.4.2.8
   Hypoxanthine + 5-Phospho-alpha-D-ribose 1-diphosphate -> IMP + Diphosphate  (cytosol)
   Genes: NP_742908.1

19. Purine-nucleoside phosphorylase (Deoxyinosine), EC 2.4.2.4
   Deoxyinosine + Phosphate <-> 2-Deoxy-D-ribose 1-phosphate + Hypoxanthine  (cytosol)

20. Cytosine deaminase, EC 3.5.4.1
   Cytosine + H+ + H2O -> Ammonium + Uracil  (cytosol)
   Genes: NP_743196.1 or NP_745333.1

21. Uracil phosphoribosyltransferase, EC 2.4.2.9
   5-Phospho-alpha-D-ribose 1-diphosphate + Uracil -> Diphosphate + UMP  (cytosol)
   Genes: NP_742907.1 or NP_745381.1 or NP_747099.1

22. 5'-nucleotidase (UMP), EC 3.1.3.5
   H2O + UMP -> Phosphate + Uridine  (cytosol)
   Genes: NP_743777.1 or NP_747332.1

23. Uridine kinase  ATPUridine, EC 2.7.1.48
   ATP + Uridine -> ADP + H+ + UMP  (cytosol)

24. UMP kinase, EC 2.7.4.4
   ATP + UMP <-> ADP + UDP  (cytosol)
   Genes: NP_743750.1 or NP_743927.1

25. Cytidylate kinase (CMP), EC 2.7.4.25
   ATP + CMP <-> ADP + CDP  (cytosol)
   Genes: NP_743927.1

26. Nucleoside-diphosphate kinase (ATP:CDP), EC 2.7.4.6
   ATP + CDP <-> ADP + CTP  (cytosol)
   Genes: NP_743010.1

27. Nucleoside-triphosphatase (CTP), EC 3.6.1.5
   CTP + H2O -> CDP + H+ + Phosphate  (cytosol)
   Genes: NP_747006.1

28. Ribonucleoside-diphosphate reductase (CDP), EC 1.17.4.1
   CDP + Reduced thioredoxin -> DCDP + H2O + Oxidized thioredoxin  (cytosol)
   Genes: NP_747316.1 or (NP_743337.1 and NP_743339.1)

29. Cytidylate kinase (dCMP), EC 2.7.4.25
   ATP + DCMP <-> ADP + DCDP  (cytosol)
   Genes: NP_743927.1

30. Nucleoside-diphosphate kinase (ATP:dCDP), EC 2.7.4.6
   ATP + DCDP <-> ADP + DCTP  (cytosol)
   Genes: NP_743010.1

31. DCTP deaminase, EC 3.5.4.13
   DCTP + H+ + H2O -> DUTP + Ammonium  (cytosol)
   Genes: NP_743261.1

32. DUTP diphosphatase, EC 3.6.1.23
   DUTP + H2O -> DUMP + H+ + Diphosphate  (cytosol)
   Genes: NP_747387.1

33. 5'-nucleotidase (dUMP), EC 3.1.3.89
   DUMP + H2O -> Deoxyuridine + Phosphate  (cytosol)
   Genes: NP_747332.1

34. Deoxyuridine kinase (ATP:Deoxyuridine), EC 2.7.1.21
   ATP + Deoxyuridine -> ADP + DUMP + H+  (cytosol)

35. Thymidylate synthase, EC 2.1.1.45
   DUMP + 5,10-Methylenetetrahydrofolate -> 7,8-Dihydrofolate + DTMP  (cytosol)
   Genes: NP_744634.1 or NP_747242.1

36. DTMP kinase, EC 2.7.4.9
   ATP + DTMP <-> ADP + DTDP  (cytosol)
   Genes: NP_745503.1

37. Nucleoside-diphosphate kinase (ATP:dTDP), EC 2.7.4.6
   ATP + DTDP <-> ADP + DTTP  (cytosol)
   Genes: NP_743010.1

38. Nucleoside triphosphate pyrophosphorylase (dttp), EC 3.6.1.19
   DTTP + H2O -> DTMP + H+ + Diphosphate  (cytosol)
   Genes: NP_743814.1

39. 5'-nucleotidase (dTMP), EC 3.1.3.89
   DTMP + H2O -> Phosphate + Thymidine  (cytosol)
   Genes: NP_743777.1 or NP_747332.1

40. Thymidine kinase (ATP:thymidine), EC 2.7.1.21
   ATP + Thymidine -> ADP + DTMP + H+  (cytosol)

41. Nucleoside-diphosphate kinase (ATP:dUDP), EC 2.7.4.6
   ATP + DUDP <-> ADP + DUTP  (cytosol)
   Genes: NP_743010.1

42. Nucleoside triphosphate pyrophosphorylase (dctp), EC 3.6.1.65
   DCTP + H2O -> DCMP + H+ + Diphosphate  (cytosol)
   Genes: NP_742810.1 or NP_743814.1 or NP_745786.1

43. 5'-nucleotidase (dCMP), EC 3.1.3.89
   DCMP + H2O -> Deoxycytidine + Phosphate  (cytosol)
   Genes: NP_743777.1

44. Nucleoside triphosphate pyrophosphorylase (ctp), EC 3.6.1.8
   CTP + H2O -> CMP + H+ + Diphosphate  (cytosol)
   Genes: NP_742810.1 or NP_743814.1 or NP_745786.1

45. Diguanylate cyclase
   2 GTP -> 2 Diphosphate + Cyclic diguanosine monophosphate  (cytosol)
   Genes: NP_742536.2 or NP_742726.1 or NP_742833.1 or NP_742959.1 or NP_743316.1 or NP_743499.1 or NP_743569.1 or NP_744134.2 or NP_744247.1 or NP_744503.1 or NP_744905.1 or NP_745462.1 or NP_745488.1 or NP_745590.1 or NP_745718.1 or NP_745799.1 or NP_746062.2 or NP_746779.1

46. GTP amine hydrolysis (spontaneous)
   GTP + H+ + H2O -> Ammonium + XTP  (cytosol)
   Genes: none (spontaneous)

47. Nucleoside triphosphate pyrophosphorylase (xtp), EC 3.6.1.66
   H2O + XTP -> H+ + Diphosphate + Xanthosine 5'-phosphate  (cytosol)
   Genes: NP_747201.1

48. Guanine deaminase, EC 3.5.4.3
   Guanine + H+ + H2O -> Ammonium + Xanthine  (cytosol)
   Genes: NP_746397.1

49. Guanine phosphoribosyltransferase, EC 2.4.2.8
   Guanine + 5-Phospho-alpha-D-ribose 1-diphosphate -> GMP + Diphosphate  (cytosol)
   Genes: NP_742908.1

50. Guanylate kinase (GMP:ATP), EC 2.7.4.8
   ATP + GMP <-> ADP + GDP  (cytosol)
   Genes: NP_747397.1

51. 5'-nucleotidase (GMP), EC 3.1.3.5
   GMP + H2O -> Guanosine + Phosphate  (cytosol)
   Genes: NP_743777.1

52. Linear diguanylate phosphodiesterase
   H2O + 5-Phosphoguanylyl(3->5)guanosine -> 2 GMP + H+  (cytosol)

53. Nucleoside-diphosphate kinase (ATP:GDP), EC 2.7.4.6
   ATP + GDP <-> ADP + GTP  (cytosol)
   Genes: NP_743010.1

54. Nucleoside-diphosphate kinase (ATP:UDP), EC 2.7.4.6
   ATP + UDP <-> ADP + UTP  (cytosol)
   Genes: NP_743010.1

55. Nucleoside triphosphate pyrophosphorylase (utp), EC 3.6.1.8
   H2O + UTP -> H+ + Diphosphate + UMP  (cytosol)
   Genes: NP_743814.1

56. Ribonucleoside-triphosphate reductase (UTP) (flavodoxin)
   UTP + Flavodoxin (reduced) - obsolete -> DUTP + H2O + Flavodoxin (oxidized) - obsolete  (cytosol)

57. Nicotinate-nucleotide adenylyltransferase, EC 2.7.7.18
   ATP + H+ + Nicotinate D-ribonucleotide <-> Deamino-NAD+ + Diphosphate  (cytosol)
   Genes: NP_746915.1

58. 5'-nucleotidase (XMP), EC 3.1.3.5
   H2O + Xanthosine 5'-phosphate -> Phosphate + Xanthosine  (periplasm)
   Genes: NP_743572.1

59. 5'-nucleotidase (IMP), EC 3.1.3.5
   H2O + IMP -> Inosine + Phosphate  (periplasm)
   Genes: NP_743572.1

60. 5'-nucleotidase (UMP), EC 3.1.3.5
   H2O + UMP -> Phosphate + Uridine  (periplasm)
   Genes: NP_743572.1

61. 5'-nucleotidase (dCMP), EC 3.1.3.89
   DCMP + H2O -> Deoxycytidine + Phosphate  (periplasm)
   Genes: NP_743572.1

62. 5'-nucleotidase (CMP), EC 3.1.3.91
   CMP + H2O -> Cytidine + Phosphate  (cytosol)
   Genes: NP_743777.1

63. ATP:cytidine 5'-phosphotransferase, EC 2.7.1.48
   ATP + Cytidine -> ADP + CMP + H+  (cytosol)

64. 5'-nucleotidase (CMP), EC 3.1.3.91
   CMP + H2O -> Cytidine + Phosphate  (periplasm)
   Genes: NP_743572.1

65. 5'-nucleotidase (dTMP), EC 3.1.3.89
   DTMP + H2O -> Phosphate + Thymidine  (periplasm)
   Genes: NP_743572.1

66. 5'-nucleotidase (dAMP), EC 3.1.3.89
   DAMP + H2O -> Deoxyadenosine + Phosphate  (periplasm)
   Genes: NP_743572.1

67. 5'-nucleotidase (AMP), EC 3.1.3.5
   AMP + H2O -> Adenosine + Phosphate  (cytosol)
   Genes: NP_743777.1

68. Adenosine deaminase, EC 3.5.4.4
   Adenosine + H+ + H2O -> Inosine + Ammonium  (cytosol)
   Genes: NP_742754.1

69. 5'-nucleotidase (AMP), EC 3.1.3.5
   AMP + H2O -> Adenosine + Phosphate  (periplasm)
   Genes: NP_743572.1

70. 5'-nucleotidase (dGMP), EC 3.1.3.89
   DGMP + H2O -> Deoxyguanosine + Phosphate  (periplasm)
   Genes: NP_743572.1

71. 5'-nucleotidase (GMP), EC 3.1.3.5
   GMP + H2O -> Guanosine + Phosphate  (periplasm)
   Genes: NP_743572.1

72. Nucleoside-triphosphatase (GTP), EC 3.6.5.6
   GTP + H2O -> GDP + H+ + Phosphate  (cytosol)
   Genes: NP_747006.1

73. Nucleoside triphosphate pyrophosphorylase (gtp), EC 3.6.1.8
   GTP + H2O -> GMP + H+ + Diphosphate  (cytosol)
   Genes: NP_743223.1 or NP_743507.1 or NP_743814.1

74. Nucleoside triphosphate pyrophosphorylase (atp), EC 3.6.1.8
   ATP + H2O -> AMP + H+ + Diphosphate  (cytosol)
   Genes: NP_743814.1

75. Ribonucleoside-diphosphate reductase (ADP), EC 1.17.4.1
   ADP + Reduced thioredoxin -> DADP + H2O + Oxidized thioredoxin  (cytosol)
   Genes: NP_747316.1 or (NP_743337.1 and NP_743339.1)

76. Deoxyadenylate kinase, EC 2.7.4.3
   ATP + DAMP <-> ADP + DADP  (cytosol)
   Genes: NP_742561.1 or NP_743663.1

77. Nucleoside-diphosphate kinase (ATP:dADP), EC 2.7.4.6
   ATP + DADP <-> ADP + DATP  (cytosol)
   Genes: NP_743010.1

78. Nucleoside triphosphate pyrophosphorylase (datp), EC 3.6.1.19
   DATP + H2O -> DAMP + H+ + Diphosphate  (cytosol)
   Genes: NP_743814.1

79. 5'-nucleotidase (dAMP), EC 3.1.3.89
   DAMP + H2O -> Deoxyadenosine + Phosphate  (cytosol)
   Genes: NP_743777.1

80. Deoxyadenosine deaminase, EC 3.5.4.4
   Deoxyadenosine + H+ + H2O -> Deoxyinosine + Ammonium  (cytosol)
   Genes: NP_742754.1

81. Ribonucleoside-diphosphate reductase (GDP), EC 1.17.4.1
   GDP + Reduced thioredoxin -> DGDP + H2O + Oxidized thioredoxin  (cytosol)
   Genes: NP_747316.1 or (NP_743337.1 and NP_743339.1)

82. Deoxyguanylate kinase (dGMP:ATP), EC 2.7.4.8
   ATP + DGMP <-> ADP + DGDP  (cytosol)
   Genes: NP_747397.1

83. Nucleoside-diphosphate kinase (ATP:dGDP), EC 2.7.4.6
   ATP + DGDP <-> ADP + DGTP  (cytosol)
   Genes: NP_743010.1

84. Nucleoside triphosphate pyrophosphorylase (dgtp), EC 3.6.1.19
   DGTP + H2O -> DGMP + H+ + Diphosphate  (cytosol)
   Genes: NP_743223.1 or NP_743507.1 or NP_743814.1

85. 5'-nucleotidase (dGMP), EC 3.1.3.89
   DGMP + H2O -> Deoxyguanosine + Phosphate  (cytosol)
   Genes: NP_743777.1

86. Nucleoside triphosphate tripolyhydrolase, EC 3.1.5.1
   DGTP + H2O -> Deoxyguanosine + Inorganic triphosphate  (cytosol)
   Genes: NP_744252.1

87. Ribonucleoside-diphosphate reductase (UDP), EC 1.17.4.1
   Reduced thioredoxin + UDP -> DUDP + H2O + Oxidized thioredoxin  (cytosol)
   Genes: NP_747316.1 or (NP_743337.1 and NP_743339.1)

Genes: NP_742754.1, NP_743663.1, NP_742487.1, NP_747323.1, NP_746382.1, NP_746884.2, NP_742566.1, NP_743196.1, NP_745333.1, NP_743927.1, NP_742561.1, NP_743261.1, NP_747397.1, NP_742536.2, NP_742726.1, NP_742833.1, NP_742959.1, NP_743316.1, NP_743499.1, NP_743569.1, NP_744134.2, NP_744247.1, NP_744503.1, NP_744905.1, NP_745462.1, NP_745488.1, NP_745590.1, NP_745718.1, NP_745799.1, NP_746062.2, NP_746779.1, NP_745503.1, NP_747387.1, NP_746397.1, NP_742908.1, NP_744628.1, NP_746077.1, NP_746347.1, NP_746350.1, NP_746394.1, NP_746395.1, NP_744608.1, NP_743010.1, NP_746915.1, NP_747332.1, NP_743777.1, NP_743572.1, NP_747006.1, NP_743223.1, NP_743507.1, NP_743814.1, NP_747201.1, NP_742810.1, NP_745786.1, NP_744252.1, NP_745808.1, NP_747316.1, NP_743337.1, NP_743339.1, NP_744634.1, NP_747242.1, NP_743750.1, NP_742907.1, NP_745381.1, NP_747099.1, NP_745352.1, NP_747366.1